GLYCOSPHINGOLIPID METABOLISM in an organism or community that the file does not name
Subsystem of reduced_model_S23 (LewisLabUCSD/iCHO3K), a genome-scale metabolic model of an organism or community that the file does not name. It holds 46 reactions and 61 genes.

1. pcorem3 transport (PCOREM3terg)
   (galnac)1 (glcnac)1 (man)1 (ser/thr)1-Phosphate [endoplasmic reticulum] → (galnac)1 (glcnac)1 (man)1 (ser/thr)1-Phosphate [Golgi apparatus]
   Genes: Sar1b or (Sar1a and Sec13 and Sec31a) or (Sec31b and Sec23a) or (Sec23b and Sec24c) or Sec24a or Sec24b or Sec24d

2. protein-O-mannose CDP-ribitoltransferase (POCDPRBTLTg)
   (galnac)1 (glcnac)1 (man)1 (ser/thr)1-Phosphate + cdp-ribitol → rbtlpgalnmser + CDP  (Golgi apparatus)
   Genes: Fktn

3. protein-O-mannose CDP-ribitoltransferase (POCDPRBTLT2g)
   cdp-ribitol + rbtlpgalnmser → CDP + rbtlprbtlpgalnmser  (Golgi apparatus)
   Genes: LOC113837384

4. UDP-D-Xylose:Ribitol-5-Phosphate Beta1,4-Xylosyltransferase (POXYLTg)
   udp-d-xylose + rbtlprbtlpgalnmser → udp c9h11n2o12p2 + xylrbtlprbtlpgalnmser  (Golgi apparatus)
   Genes: Rxylt1

5. UDP-GlcNAc:BetaGal Beta-1,3-N-Acetylglucosaminyltransferase (POGLCNACTg)
   udp-n-acetyl-d-glucosamine + xylrbtlprbtlpgalnmser → udp c9h11n2o12p2 + nxylrbtlprbtlpgalnmser  (Golgi apparatus)
   Genes: B3gnt2 or B3gnt4 or B3gnt3

6. LARGE Xylosyl- And Glucuronyltransferase (LARGEg)
   nxylrbtlprbtlpgalnmser + udp-d-xylose → udp c9h11n2o12p2 + alpha dystroglycan  (Golgi apparatus)
   Genes: Large1 or Large2

7. Galactosylceramide Sulfotransferase (HMR_0792)
   d-galactosyl-n-acylsphingosine + 3'-phosphoadenosine 5'-phosphosulfate; (2r,3s,4r,5r)-5-(6-amino-9h-purin-9-yl)-4-hydroxy-2-({[(sulfonatooxy)phosphinato]oxy}methyl)oxolan-3-yl phosphate → proton + sulfatide galactocerebroside + adenosine 3',5'-bismonophosphate  (lysosome)
   Genes: Gal3st1

8. Galactosylceramidase (HMR_0793)
   h2o + d-galactosyl-n-acylsphingosine → d-glucose + n-acylsphingosine  (lysosome)
   Genes: Galc

9. Beta-Galactoside Alpha-2, 3-Sialyltransferase (HMR_0817)
   cmp-n-acetylneuraminate + gibberellin a1(1-) → proton + cmp c9h12n3o8p + gm1b  (cytosol)
   Genes: LOC113830741 or St3gal4 or St3gal2

10. HMR 0823 (HMR_0823)
   cmp-n-acetylneuraminate + gm1b → proton + cmp c9h12n3o8p + n-acetylneuraminosyl-d-galactosyl-n-acetyl-d-galactosaminyl-(n-acetylneuraminosyl)-d-galactosyl-d-glucosylceramide dianion  (cytosol)
   Genes: St6galnac5 or St6galnac4 or St6galnac6 or St6galnac3

11. Beta-Galactosidase (HMR_0819)
   h2o + gibberellin a1(1-) → d-galactose + gibberellin a2  (cytosol)
   Genes: Lct or Glb1l or Glb1

12. Beta-N-Acetylhexosaminidase (HMR_0821)
   h2o + gibberellin a2 → n-acetyl-d-galactosamine + galactosyl glucosyl ceramide  (cytosol)
   Genes: (LOC100756663 or LOC100756951 or LOC100766960) and Hexd and Hexa

13. Lactosylceramide Alpha-2, 3-Sialyltransferase (HMR_0824)
   cmp-n-acetylneuraminate + galactosyl glucosyl ceramide → proton + cmp c9h12n3o8p + alpha-n-acetylneuraminosyl-(2->3)-beta-d-galactosyl-(1->4)-beta-d-glucosylceramide(1-); gm3  (cytosol)
   Genes: St3gal5

14. Exo-Alpha-Sialidase (HMR_0825)
   h2o + alpha-n-acetylneuraminosyl-(2->3)-beta-d-galactosyl-(1->4)-beta-d-glucosylceramide(1-); gm3 → n-acetylneuraminate + galactosyl glucosyl ceramide  (cytosol)
   Genes: Neu2 or Neu3 or Neu4 or Neu1

15. GapFill-R04018
   n-acetylneuraminate + d-galactosyl-n-acylsphingosine ⇌ h2o + gm4-pool  (cytosol)
   Genes: Neu3 or Neu2 or Neu1 or Neu4

16. Lactosylceramide 1, 3-N-Acetyl-Beta-D-Glucosaminyltransferase (HMR_0859)
   udp-n-acetyl-d-glucosamine + galactosyl glucosyl ceramide → proton + udp c9h11n2o12p2 + lactotriaosylceramide  (cytosol)
   Genes: B3gnt5

17. HMR 0875 (HMR_0875)
   udpgalactose + lactotriaosylceramide → proton + udp c9h11n2o12p2 + paragloboside  (cytosol)
   Genes: B4galt1 or B4galt2 or B4galt4 or B4galt3

18. N-Acetyllactosaminide Beta-1, 3-N-Acetylglucosaminyltransferase (HMR_0889)
   udp-n-acetyl-d-glucosamine + paragloboside → proton + udp c9h11n2o12p2 + nlc5cer  (cytosol)
   Genes: B3gnt2 or B4gat1 or B3gnt4 or B3gnt3

19. HMR 0890 (HMR_0890)
   udpgalactose + nlc5cer → proton + udp c9h11n2o12p2 + nLc6Cer  (cytosol)
   Genes: B4galt1 or B4galt2 or B4galt4 or B4galt3

20. HMR_0898
   gdp-l-fucose + nLc6Cer → proton + gdp c10h12n5o11p2 + vi2fuc-nlc6  (cytosol)
   Genes: Fut1 or LOC113836307

21. Fucosylgalactoside 3-Alpha-Galactosyltransferase (HMR_0901)
   udpgalactose + vi2fuc-nlc6 → proton + udp c9h11n2o12p2 + (gal)4 (glc)1 (glcnac)2 (lfuc)1 (cer)1 (14)  (cytosol)
   Genes: Abo or Abo

22. (N-Acetylneuraminyl)-Galactosylglucosylceramide N-Acetylgalactosaminyltransferase (HMR_0827)
   udp-n-acetyl-d-galactosamine + alpha-n-acetylneuraminosyl-(2->3)-beta-d-galactosyl-(1->4)-beta-d-glucosylceramide(1-); gm3 → proton + udp c9h11n2o12p2 + n-acetyl-beta-d-galactosaminyl-(1->4)-[alpha-n-acetylneuraminosyl-(2->3)]-beta-d-galactosyl-beta-d-glucosyl-(1<->1)-ceramide anion  (cytosol)
   Genes: B4galnt1

23. Beta-N-Acetylhexosaminidase (HMR_0828)
   h2o + n-acetyl-beta-d-galactosaminyl-(1->4)-[alpha-n-acetylneuraminosyl-(2->3)]-beta-d-galactosyl-beta-d-glucosyl-(1<->1)-ceramide anion → n-acetyl-d-galactosamine + alpha-n-acetylneuraminosyl-(2->3)-beta-d-galactosyl-(1->4)-beta-d-glucosylceramide(1-); gm3  (cytosol)
   Genes: LOC100756663 or LOC100756951 or LOC100766960 or Hexd or Hexa

24. Alpha-N-Acetylneuraminate Alpha-2, 8-Sialyltransferase (HMR_0841)
   cmp-n-acetylneuraminate + alpha-n-acetylneuraminosyl-(2->3)-beta-d-galactosyl-(1->4)-beta-d-glucosylceramide(1-); gm3 → proton + cmp c9h12n3o8p + gd3  (cytosol)
   Genes: St8sia1

25. Alpha-N-Acetylneuraminate Alpha-2, 8-Sialyltransferase (HMR_0855)
   cmp-n-acetylneuraminate + gd3 → proton + cmp c9h12n3o8p + gt3  (cytosol)
   Genes: St8sia5 or St8sia1

26. Ganglioside Galactosyltransferase (HMR_0829)
   udpgalactose + n-acetyl-beta-d-galactosaminyl-(1->4)-[alpha-n-acetylneuraminosyl-(2->3)]-beta-d-galactosyl-beta-d-glucosyl-(1<->1)-ceramide anion → proton + udp c9h11n2o12p2 + ganglioside gm1  (cytosol)
   Genes: B3galt4 or B3galt4

27. Beta-Galactosidase (HMR_0830)
   h2o + ganglioside gm1 → d-galactose + n-acetyl-beta-d-galactosaminyl-(1->4)-[alpha-n-acetylneuraminosyl-(2->3)]-beta-d-galactosyl-beta-d-glucosyl-(1<->1)-ceramide anion  (cytosol)
   Genes: Lct or Glb1l or Glb1

28. Alpha-N-Acetylneuraminate Alpha-2, 8-Sialyltransferase (HMR_0851)
   cmp-n-acetylneuraminate + n-acetyl-beta-d-galactosaminyl-(1->4)-[alpha-n-acetylneuraminosyl-(2->3)]-beta-d-galactosyl-beta-d-glucosyl-(1<->1)-ceramide anion → proton + cmp c9h12n3o8p + gd2  (cytosol)
   Genes: St8sia1

29. Ganglioside Galactosyltransferase (HMR_0843)
   udpgalactose + gd2 → proton + udp c9h11n2o12p2 + gd1b  (cytosol)
   Genes: B3galt4 or B3galt4

30. Beta-Galactoside Alpha-2, 3-Sialyltransferase (HMR_0844)
   cmp-n-acetylneuraminate + gd1b → proton + cmp c9h12n3o8p + gt1b  (cytosol)
   Genes: LOC113830741 or St3gal4 or St3gal2

31. HMR 0846 (HMR_0846)
   cmp-n-acetylneuraminate + gt1b → proton + cmp c9h12n3o8p + gq1b  (cytosol)
   Genes: St8sia5

32. Exo-Alpha-Sialidase (HMR_0847)
   h2o + gq1b → n-acetylneuraminate + gt1b  (cytosol)
   Genes: Neu2 or Neu3 or Neu1

33. Beta-Galactoside Alpha-2, 3-Sialyltransferase (HMR_0837)
   cmp-n-acetylneuraminate + ganglioside gm1 → proton + cmp c9h12n3o8p + n-acetylneuraminosyl-d-galactosyl-n-acetyl-d-galactosaminyl-(n-acetylneuraminosyl)-d-galactosyl-d-glucosylceramide dianion  (cytosol)
   Genes: LOC113830741 or St3gal4 or St3gal2

34. Lactosylceramide Alpha-2, 3-Sialyltransferase (HMR_0849)
   cmp-n-acetylneuraminate + gibberellin a2 → proton + cmp c9h12n3o8p + n-acetyl-beta-d-galactosaminyl-(1->4)-[alpha-n-acetylneuraminosyl-(2->3)]-beta-d-galactosyl-beta-d-glucosyl-(1<->1)-ceramide anion  (cytosol)
   Genes: LOC113836690 or St3gal5

35. Lactosylceramide Alpha-2, 3-Sialyltransferase (HMR_0820)
   cmp-n-acetylneuraminate + gibberellin a1(1-) → proton + cmp c9h12n3o8p + ganglioside gm1  (cytosol)
   Genes: St3gal5

36. RE2677 (RE2677C)
   n-acylsphingosine + udpgalactose → proton + udp c9h11n2o12p2 + d-galactosyl-n-acylsphingosine  (cytosol)

37. RE2677 (RE2677G)
   udpgalactose + n-acylsphingosine → proton + udp c9h11n2o12p2 + d-galactosyl-n-acylsphingosine  (Golgi apparatus)
   Genes: LOC100757466

38. Alpha-Galactosidase (HMR_0803)
   h2o + trihexosyl ceramide → d-galactose + galactosyl glucosyl ceramide  (cytosol)
   Genes: Gla

39. Globotriaosylceramide 3-Beta-N-Acetylgalactosaminyltransferase (HMR_0805)
   trihexosyl ceramide + udp-n-acetyl-d-galactosamine → proton + udp c9h11n2o12p2 + globoside  (cytosol)
   Genes: B3galnt1

40. Beta-N-Acetylhexosaminidase (HMR_0807)
   h2o + globoside → n-acetyl-d-galactosamine + trihexosyl ceramide  (cytosol)
   Genes: LOC100756663 or LOC100756951 or LOC100766960 or Hexd or Hexa

41. Globoside Alpha-N-Acetylgalactosaminyltransferase (HMR_0810)
   globoside + udp-n-acetyl-d-galactosamine → proton + udp c9h11n2o12p2 + n-acetyl-d-galactosaminyl-n-acetyl-d-galactosaminyl-1,3-d-galactosyl-1,4-d-galactosyl-1,4-d-glucosylceramide  (cytosol)
   Genes: Gbgt1

42. Alpha-N-Acetylgalactosaminidase (HMR_0811)
   h2o + n-acetyl-d-galactosaminyl-n-acetyl-d-galactosaminyl-1,3-d-galactosyl-1,4-d-galactosyl-1,4-d-glucosylceramide → n-acetyl-d-galactosamine + globoside  (cytosol)
   Genes: Naga

43. Globotriaosylceramide 3-Beta-N-Acetylgalactosaminyltransferase (HMR_0806)
   udp-n-acetyl-d-galactosamine + trihexosyl ceramide → proton + udp c9h11n2o12p2 + globoside  (lysosome)
   Genes: B3galnt1

44. Beta-N-Acetylhexosaminidase (HMR_0808)
   h2o + globoside → n-acetyl-d-galactosamine + trihexosyl ceramide  (lysosome)
   Genes: LOC100756663 or LOC100756951 or LOC100766960 or Hexd or Hexa

45. HMR 0835 (HMR_0835)
   gm2a + n-acetyl-beta-d-galactosaminyl-(1->4)-[alpha-n-acetylneuraminosyl-(2->3)]-beta-d-galactosyl-beta-d-glucosyl-(1<->1)-ceramide anion → gm2a:gm2-ganglioside  (lysosome)
   Genes: Gm2a

46. Beta-N-Acetylhexosaminidase (HMR_0836)
   h2o + gm2a:gm2-ganglioside → gm2a + n-acetyl-d-galactosamine + alpha-n-acetylneuraminosyl-(2->3)-beta-d-galactosyl-(1->4)-beta-d-glucosylceramide(1-); gm3  (lysosome)
   Genes: LOC100756663 or LOC100756951 or LOC100766960 or Hexd or Hexa